One subsystem of AGORA2 Escherichia coli DEC12E, a genome-scale metabolic model of Escherichia coli DEC12E, version 2.01: 17 reactions and 31 genes.

- 2-Hydroxybutyrate + NAD+ <-> 2-Oxobutanoate + H+ + NADH in the cytosol. 2-Hydroxybutyrate:NAD+ Oxidoreductase (EC 1.1.1.27), encoded by BE06_RS21530.
- 2-Oxobutanoate + CoA -> Formate + Propanoyl-CoA in the cytosol. 2-Oxobutanoate formate lyase (EC 2.3.1.54), encoded by (BE06_RS18915 or BE06_RS23470 or BE06_RS03895) or BE06_RS18915.
- H2O + Oxaloacetate + Propanoyl-CoA -> 2-methylcitrate(3-) + CoA + H+ in the cytosol. 2-Methylcitrate Synthase (EC 2.3.3.5), encoded by (BE06_RS08525 or WP_001285908.1) or BE06_RS23840.
- 2-methylcitrate(3-) -> (Z)-but-2-ene-1,2,3-tricarboxylate + H2O in the cytosol. 2-methylcitrate dehydratase (EC 4.2.1.79), encoded by BE06_RS08530 or WP_001275855.1.
- (Z)-but-2-ene-1,2,3-tricarboxylate + H2O -> (2S,3R)-3-hydroxybutane-1,2,3-tricarboxylate in the cytosol. 2-methylisocitrate dehydratase (EC 4.2.1.99), no gene assigned.
- (2S,3R)-3-hydroxybutane-1,2,3-tricarboxylate <-> Pyruvate + Succinate in the cytosol. methylisocitrate lyase (EC 4.1.3.30), encoded by WP_000052205.1 or BE06_RS08520.
- Malonyl-CoA + Pyruvate <-> Acetyl-CoA + Oxaloacetate in the cytosol. Malonyl CoA pyruvate carboxytransferase, encoded by BE06_RS25485.
- (S)-methylmalonyl-CoA(5-) + Pyruvate <-> Oxaloacetate + Propanoyl-CoA in the cytosol. S 2 Methyl 3 oxopropanoyl CoA pyruvate carboxyltransferase, encoded by BE06_RS25485.
- choloyl-CoA(4-) + Propanoyl-CoA <-> 3alpha,7alpha,12alpha-trihydroxy-24-oxo-5beta-cholestan-26-oyl-CoA(4-) + CoA in the cytosol. Propanoyl-CoA:acetyl-CoA C-acyltransferase, encoded by BE06_RS08570 or WP_001342766.1.
- phosphate + Propanoyl-CoA -> CoA + Propanoyl phosphate in the cytosol. Phosphate acetyltransferase (EC 2.3.1.8), encoded by WP_000086722.1 or WP_000582985.1 or BE06_RS14345.
- ADP + Propanoyl phosphate <-> ATP + Propionate in the cytosol. Propionate kinase (EC 2.7.2.1), encoded by (BE06_RS18920 or WP_000095707.1 or BE06_RS14340) or BE06_RS18920 or BE06_RS18920.
- ATP + CoA + Propionate -> ADP + phosphate + Propanoyl-CoA in the cytosol. Acetate Coenzyme A Ligase (ADP-Forming) (EC 6.2.1.13), encoded by (BE06_RS24315 or WP_000078241.1) and BE06_RS08535.
- ATP + CoA + Propionate -> AMP + Propanoyl-CoA + Diphosphate in the cytosol. Acetyl Coenzyme A Synthase (Propionate) (EC 6.2.1.17), encoded by BE06_RS08535.
- 3-hydroxypropionate + NAD+ <-> H+ + 3-oxopropanoate + NADH in the cytosol. 3-Hydroxypropionate Dehydrogenase (EC 1.1.1.59), encoded by BE06_RS09795.
- CoA + 3-oxopropanoate + NADP+ <-> H+ + Malonyl-CoA + NADPH in the cytosol. 3-Oxopropanoate:NADP+ oxidoreductase (decarboxylating, CoA-acetylating), encoded by WP_001289165.1 or WP_000799956.1 or BE06_RS20480.
- Acetoacetate + ATP + CoA -> Acetoacetyl-CoA + AMP + Diphosphate in the cytosol. Acetoacetyl Coenzyme A:Acetate Coa-Transferase (EC 6.2.1.16), encoded by unknown gene and (BE06_RS10975 or WP_001295492.1).
- Succinyl-CoA <-> (R)-methylmalonyl-CoA(5-) in the cytosol. Methylmalonyl-CoA mutase (EC 5.4.99.2), encoded by BE06_RS17520 or WP_000073266.1.

Subsystem: Propanoate metabolism